165 (SBRG/bigg_models): penicillin breakdown
Organism: an organism or community that the file does not name
3 reactions and 5 genes.

reaction | equation | compartment | EC | gene rule | PMID
6 aminopenicillanic acid transport via outer membrane porin | 6 Aminopenicillanic acid [extracellular] <=> 6 Aminopenicillanic acid [periplasm] | several | - | SSON_0283 or SSON_0932 or SSON_1748 or SSON_2273 | -
Penicillin Amidase | Penicillin G + H2O <=> 6 Aminopenicillanic acid + Phenylacetic acid | periplasm | 3.5.1.11 | SSON_4482 | -
Penicillin transport via outer membrane porin | Penicillin G [extracellular] <=> Penicillin G [periplasm] | several | - | SSON_0283 or SSON_0932 or SSON_1748 or SSON_2273 | -

Genes: SSON_0283, SSON_0932, SSON_1748, SSON_2273, SSON_4482